Nicotinate and nicotinamide metabolism in Chlamydia avium 10DC88
Subsystem of KBase model GCF_000583875.1, a genome-scale metabolic model of Chlamydia avium 10DC88. It holds 8 reactions.
The model file names no subsystems; reactions are grouped by the subsystem or pathway that their identifiers have in BiGG, VMH, KEGG or MetaCyc, so a group may be only a fragment of its pathway.

1. NADP+ 2'-phosphohydrolase (rxn00088_c0), EC 3.1.3.-, 3.1.3.2
   NAD + Phosphate => H2O + NADP  (cytosol)

2. L-aspartate:oxygen oxidoreductase (rxn00338_c0), EC 1.4.3.16
   O2 + L-Aspartate => H2O2 + H+ + Iminoaspartate  (cytosol)

3. glycerone phosphate:iminosuccinate alkyltransferase (cyclizing) (rxn02988_c0), EC 2.5.1.72
   Glycerone-phosphate + Iminoaspartate => 2 H2O + Phosphate + Quinolinate  (cytosol)

4. Nicotinate-nucleotide:pyrophosphate phosphoribosyltransferase (carboxylating) (rxn02402_c0), EC 2.4.2.19
   H+ + PRPP + Quinolinate => CO2 + PPi + Nicotinate ribonucleotide  (cytosol)

5. Nicotinamide-D-ribonucleotide amidohydrolase (rxn01669_c0), EC 3.5.1.42
   NH3 + Nicotinate ribonucleotide => H2O + Nicotinamide ribonucleotide  (cytosol)

6. ATP:nicotinamide-nucleotide adenylyltransferase (rxn00105_c0), EC 2.7.7.1, 2.7.7.18
   ATP + Nicotinamide ribonucleotide => NAD + PPi  (cytosol)

7. Nicotinamide amidohydrolase (rxn00938_c0), EC 3.5.1.19, 3.5.1.4
   NH3 + Niacin => H2O + Nicotinamide  (cytosol)

8. NAD+ glycohydrolase (rxn00075_c0), EC 3.2.2.5, 3.2.2.6
   H+ + Nicotinamide + ADPribose => H2O + NAD  (cytosol)